Pathway: Base excision repair - Yersinia ruckeri Big Creek 74 (serotype O2)
KEGG pathway yrb03410
Organism: Yersinia ruckeri Big Creek 74 (serotype O2) (Prokaryotes > Bacteria > Enterobacteria > Yersinia)
Genes are placed on KEGG's reference pathway by orthology. The organism may not use every step.
Class: Genetic Information Processing > Replication and repair

Base excision repair (BER) is the predominant DNA damage repair pathway for the processing of small base lesions, derived from oxidation and alkylation damages. BER is normally defined as DNA repair initiated by lesion-specific DNA glycosylases and completed by either of the two sub-pathways: short-patch BER where only one nucleotide is replaced and long-patch BER where 2-13 nucleotides are replaced. Each sub-pathway of BER relies on the formation of protein complexes that assemble at the site of the DNA lesion and facilitate repair in a coordinated fashion. This process of complex formation appears to provide an increase in specificity and efficiency to the BER pathway, thereby facilitating the maintenance of genome integrity by preventing the accumulation of highly toxic repair intermediates.

## Genes
* UGYR_01640: endonuclease III [K10773; EC 3.2.2.-, 4.2.99.18]
* UGYR_06155: uracil-DNA glycosylase [K03648; EC 3.2.2.27]
* UGYR_07315: adenine glycosylase [K03575; EC 3.2.2.31]
* UGYR_09885: formamidopyrimidine-DNA glycosylase [K10563; EC 3.2.2.23, 4.2.99.18]
* UGYR_10440: DNA-3-methyladenine glycosidase [K01246; EC 3.2.2.20]
* UGYR_01265: exodeoxyribonuclease III [K01142; EC 3.1.11.2]
* UGYR_04130: endonuclease IV [K01151; EC 3.1.21.2]
* UGYR_10085: DNA polymerase I [K02335; EC 2.7.7.7]
* UGYR_07055: ssDNA exonuclease RecJ [K07462; EC 3.1.-.-]
* ligA (UGYR_05300): NAD-dependent DNA ligase LigA [K01972; EC 6.5.1.2]
* ligB (UGYR_09985): NAD-dependent DNA ligase LigB [K01972; EC 6.5.1.2]
